One subsystem of ecModel (SysBioChalmers/EnzymeConstrained_humanModels), a genome-scale metabolic model of Homo sapiens: 603 reactions and 6 genes (part 3 of 3).

411. (No2)
   0.00023148 prot_O95573 [extracellular] + pmet_HMR_0361 [cytosol] => ATP [cytosol] + CoA [cytosol] + EPA [cytosol]
   Genes: ACSL3

412. (No3)
   0.00023148 prot_P33121 [extracellular] + pmet_HMR_0361 [cytosol] => ATP [cytosol] + CoA [cytosol] + EPA [cytosol]
   Genes: ACSL1

413. (No4)
   0.00023148 prot_Q9ULC5 [extracellular] + pmet_HMR_0361 [cytosol] => ATP [cytosol] + CoA [cytosol] + EPA [cytosol]
   Genes: ACSL5

414. (arm)
   (7Z,10Z,13Z,16Z,19Z)-docosapentaenoyl-CoA + AMP + PPi => pmet_HMR_0365  (cytosol)
   Genes: ACSL4 or ACSL3 or ACSL1 or ACSL5

415. (No1)
   0.00023148 prot_O60488 [extracellular] + pmet_HMR_0365 [cytosol] => ATP [cytosol] + CoA [cytosol] + DPA [cytosol]
   Genes: ACSL4

416. (reversible) (arm)
   ATP + CoA + DPA => pmet_HMR_0365_REV  (cytosol)
   Genes: ACSL4 or ACSL3 or ACSL1 or ACSL5

417. (reversible) (No1)
   0.0095785 prot_O60488 [extracellular] + pmet_HMR_0365_REV [cytosol] => (7Z,10Z,13Z,16Z,19Z)-docosapentaenoyl-CoA [cytosol] + AMP [cytosol] + PPi [cytosol]
   Genes: ACSL4

418. (reversible) (No2)
   0.0095785 prot_O95573 [extracellular] + pmet_HMR_0365_REV [cytosol] => (7Z,10Z,13Z,16Z,19Z)-docosapentaenoyl-CoA [cytosol] + AMP [cytosol] + PPi [cytosol]
   Genes: ACSL3

419. (reversible) (No3)
   0.0095785 prot_P33121 [extracellular] + pmet_HMR_0365_REV [cytosol] => (7Z,10Z,13Z,16Z,19Z)-docosapentaenoyl-CoA [cytosol] + AMP [cytosol] + PPi [cytosol]
   Genes: ACSL1

420. (reversible) (No4)
   0.0095785 prot_Q9ULC5 [extracellular] + pmet_HMR_0365_REV [cytosol] => (7Z,10Z,13Z,16Z,19Z)-docosapentaenoyl-CoA [cytosol] + AMP [cytosol] + PPi [cytosol]
   Genes: ACSL5

421. (No2)
   0.00023148 prot_O95573 [extracellular] + pmet_HMR_0365 [cytosol] => ATP [cytosol] + CoA [cytosol] + DPA [cytosol]
   Genes: ACSL3

422. (No3)
   0.00023148 prot_P33121 [extracellular] + pmet_HMR_0365 [cytosol] => ATP [cytosol] + CoA [cytosol] + DPA [cytosol]
   Genes: ACSL1

423. (No4)
   0.00023148 prot_Q9ULC5 [extracellular] + pmet_HMR_0365 [cytosol] => ATP [cytosol] + CoA [cytosol] + DPA [cytosol]
   Genes: ACSL5

424. (arm)
   (9Z,12Z,15Z,18Z,21Z)-TPA + ATP + CoA => pmet_HMR_0369  (cytosol)
   Genes: ACSL4 or ACSL3 or ACSL1 or ACSL5

425. (No1)
   0.0095785 prot_O60488 [extracellular] + pmet_HMR_0369 [cytosol] => (9Z,12Z,15Z,18Z,21Z)-tetracosapentaenoyl-CoA [cytosol] + AMP [cytosol] + PPi [cytosol]
   Genes: ACSL4

426. (reversible) (arm)
   (9Z,12Z,15Z,18Z,21Z)-tetracosapentaenoyl-CoA + AMP + PPi => pmet_HMR_0369_REV  (cytosol)
   Genes: ACSL4 or ACSL3 or ACSL1 or ACSL5

427. (reversible) (No1)
   0.00023148 prot_O60488 [extracellular] + pmet_HMR_0369_REV [cytosol] => (9Z,12Z,15Z,18Z,21Z)-TPA [cytosol] + ATP [cytosol] + CoA [cytosol]
   Genes: ACSL4

428. (reversible) (No2)
   0.00023148 prot_O95573 [extracellular] + pmet_HMR_0369_REV [cytosol] => (9Z,12Z,15Z,18Z,21Z)-TPA [cytosol] + ATP [cytosol] + CoA [cytosol]
   Genes: ACSL3

429. (reversible) (No3)
   0.00023148 prot_P33121 [extracellular] + pmet_HMR_0369_REV [cytosol] => (9Z,12Z,15Z,18Z,21Z)-TPA [cytosol] + ATP [cytosol] + CoA [cytosol]
   Genes: ACSL1

430. (reversible) (No4)
   0.00023148 prot_Q9ULC5 [extracellular] + pmet_HMR_0369_REV [cytosol] => (9Z,12Z,15Z,18Z,21Z)-TPA [cytosol] + ATP [cytosol] + CoA [cytosol]
   Genes: ACSL5

431. (No2)
   0.0095785 prot_O95573 [extracellular] + pmet_HMR_0369 [cytosol] => (9Z,12Z,15Z,18Z,21Z)-tetracosapentaenoyl-CoA [cytosol] + AMP [cytosol] + PPi [cytosol]
   Genes: ACSL3

432. (No3)
   0.0095785 prot_P33121 [extracellular] + pmet_HMR_0369 [cytosol] => (9Z,12Z,15Z,18Z,21Z)-tetracosapentaenoyl-CoA [cytosol] + AMP [cytosol] + PPi [cytosol]
   Genes: ACSL1

433. (No4)
   0.0095785 prot_Q9ULC5 [extracellular] + pmet_HMR_0369 [cytosol] => (9Z,12Z,15Z,18Z,21Z)-tetracosapentaenoyl-CoA [cytosol] + AMP [cytosol] + PPi [cytosol]
   Genes: ACSL5

434. (arm)
   (6Z,9Z,12Z,15Z,18Z,21Z)-THA + ATP + CoA => pmet_HMR_0373  (cytosol)
   Genes: ACSL4 or ACSL3 or ACSL1 or ACSL5

435. (No1)
   0.0095785 prot_O60488 [extracellular] + pmet_HMR_0373 [cytosol] => (6Z,9Z,12Z,15Z,18Z,21Z)-tetracosahexaenoyl-CoA [cytosol] + AMP [cytosol] + PPi [cytosol]
   Genes: ACSL4

436. (reversible) (arm)
   (6Z,9Z,12Z,15Z,18Z,21Z)-tetracosahexaenoyl-CoA + AMP + PPi => pmet_HMR_0373_REV  (cytosol)
   Genes: ACSL4 or ACSL3 or ACSL1 or ACSL5

437. (reversible) (No1)
   0.00023148 prot_O60488 [extracellular] + pmet_HMR_0373_REV [cytosol] => (6Z,9Z,12Z,15Z,18Z,21Z)-THA [cytosol] + ATP [cytosol] + CoA [cytosol]
   Genes: ACSL4

438. (reversible) (No2)
   0.00023148 prot_O95573 [extracellular] + pmet_HMR_0373_REV [cytosol] => (6Z,9Z,12Z,15Z,18Z,21Z)-THA [cytosol] + ATP [cytosol] + CoA [cytosol]
   Genes: ACSL3

439. (reversible) (No3)
   0.00023148 prot_P33121 [extracellular] + pmet_HMR_0373_REV [cytosol] => (6Z,9Z,12Z,15Z,18Z,21Z)-THA [cytosol] + ATP [cytosol] + CoA [cytosol]
   Genes: ACSL1

440. (reversible) (No4)
   0.00023148 prot_Q9ULC5 [extracellular] + pmet_HMR_0373_REV [cytosol] => (6Z,9Z,12Z,15Z,18Z,21Z)-THA [cytosol] + ATP [cytosol] + CoA [cytosol]
   Genes: ACSL5

441. (No2)
   0.0095785 prot_O95573 [extracellular] + pmet_HMR_0373 [cytosol] => (6Z,9Z,12Z,15Z,18Z,21Z)-tetracosahexaenoyl-CoA [cytosol] + AMP [cytosol] + PPi [cytosol]
   Genes: ACSL3

442. (No3)
   0.0095785 prot_P33121 [extracellular] + pmet_HMR_0373 [cytosol] => (6Z,9Z,12Z,15Z,18Z,21Z)-tetracosahexaenoyl-CoA [cytosol] + AMP [cytosol] + PPi [cytosol]
   Genes: ACSL1

443. (No4)
   0.0095785 prot_Q9ULC5 [extracellular] + pmet_HMR_0373 [cytosol] => (6Z,9Z,12Z,15Z,18Z,21Z)-tetracosahexaenoyl-CoA [cytosol] + AMP [cytosol] + PPi [cytosol]
   Genes: ACSL5

444. (arm)
   (4Z,7Z,10Z,13Z,16Z,19Z)-docosahexaenoyl-CoA + AMP + PPi => pmet_HMR_0377  (cytosol)
   Genes: ACSL4 or ACSL3 or ACSL1 or ACSL5

445. (No1)
   0.00023148 prot_O60488 [extracellular] + pmet_HMR_0377 [cytosol] => ATP [cytosol] + CoA [cytosol] + DHA [cytosol]
   Genes: ACSL4

446. (reversible) (arm)
   ATP + CoA + DHA => pmet_HMR_0377_REV  (cytosol)
   Genes: ACSL4 or ACSL3 or ACSL1 or ACSL5

447. (reversible) (No1)
   0.0095785 prot_O60488 [extracellular] + pmet_HMR_0377_REV [cytosol] => (4Z,7Z,10Z,13Z,16Z,19Z)-docosahexaenoyl-CoA [cytosol] + AMP [cytosol] + PPi [cytosol]
   Genes: ACSL4

448. (reversible) (No2)
   0.0095785 prot_O95573 [extracellular] + pmet_HMR_0377_REV [cytosol] => (4Z,7Z,10Z,13Z,16Z,19Z)-docosahexaenoyl-CoA [cytosol] + AMP [cytosol] + PPi [cytosol]
   Genes: ACSL3

449. (reversible) (No3)
   0.0095785 prot_P33121 [extracellular] + pmet_HMR_0377_REV [cytosol] => (4Z,7Z,10Z,13Z,16Z,19Z)-docosahexaenoyl-CoA [cytosol] + AMP [cytosol] + PPi [cytosol]
   Genes: ACSL1

450. (reversible) (No4)
   0.0095785 prot_Q9ULC5 [extracellular] + pmet_HMR_0377_REV [cytosol] => (4Z,7Z,10Z,13Z,16Z,19Z)-docosahexaenoyl-CoA [cytosol] + AMP [cytosol] + PPi [cytosol]
   Genes: ACSL5

451. (No2)
   0.00023148 prot_O95573 [extracellular] + pmet_HMR_0377 [cytosol] => ATP [cytosol] + CoA [cytosol] + DHA [cytosol]
   Genes: ACSL3

452. (No3)
   0.00023148 prot_P33121 [extracellular] + pmet_HMR_0377 [cytosol] => ATP [cytosol] + CoA [cytosol] + DHA [cytosol]
   Genes: ACSL1

453. (No4)
   0.00023148 prot_Q9ULC5 [extracellular] + pmet_HMR_0377 [cytosol] => ATP [cytosol] + CoA [cytosol] + DHA [cytosol]
   Genes: ACSL5

454. (arm)
   (11Z,14Z,17Z)-eicosatrienoic acid + ATP + CoA => pmet_HMR_0381  (cytosol)
   Genes: ACSL4 or ACSL3 or ACSL1 or ACSL5

455. (No1)
   0.0095785 prot_O60488 [extracellular] + pmet_HMR_0381 [cytosol] => (11Z,14Z,17Z)-eicosatrienoyl-CoA [cytosol] + AMP [cytosol] + PPi [cytosol]
   Genes: ACSL4

456. (reversible) (arm)
   (11Z,14Z,17Z)-eicosatrienoyl-CoA + AMP + PPi => pmet_HMR_0381_REV  (cytosol)
   Genes: ACSL4 or ACSL3 or ACSL1 or ACSL5

457. (reversible) (No1)
   0.00023148 prot_O60488 [extracellular] + pmet_HMR_0381_REV [cytosol] => (11Z,14Z,17Z)-eicosatrienoic acid [cytosol] + ATP [cytosol] + CoA [cytosol]
   Genes: ACSL4

458. (reversible) (No2)
   0.00023148 prot_O95573 [extracellular] + pmet_HMR_0381_REV [cytosol] => (11Z,14Z,17Z)-eicosatrienoic acid [cytosol] + ATP [cytosol] + CoA [cytosol]
   Genes: ACSL3

459. (reversible) (No3)
   0.00023148 prot_P33121 [extracellular] + pmet_HMR_0381_REV [cytosol] => (11Z,14Z,17Z)-eicosatrienoic acid [cytosol] + ATP [cytosol] + CoA [cytosol]
   Genes: ACSL1

460. (reversible) (No4)
   0.00023148 prot_Q9ULC5 [extracellular] + pmet_HMR_0381_REV [cytosol] => (11Z,14Z,17Z)-eicosatrienoic acid [cytosol] + ATP [cytosol] + CoA [cytosol]
   Genes: ACSL5

461. (No2)
   0.0095785 prot_O95573 [extracellular] + pmet_HMR_0381 [cytosol] => (11Z,14Z,17Z)-eicosatrienoyl-CoA [cytosol] + AMP [cytosol] + PPi [cytosol]
   Genes: ACSL3

462. (No3)
   0.0095785 prot_P33121 [extracellular] + pmet_HMR_0381 [cytosol] => (11Z,14Z,17Z)-eicosatrienoyl-CoA [cytosol] + AMP [cytosol] + PPi [cytosol]
   Genes: ACSL1

463. (No4)
   0.0095785 prot_Q9ULC5 [extracellular] + pmet_HMR_0381 [cytosol] => (11Z,14Z,17Z)-eicosatrienoyl-CoA [cytosol] + AMP [cytosol] + PPi [cytosol]
   Genes: ACSL5

464. (arm)
   13,16,19-docosatrienoic acid + ATP + CoA => pmet_HMR_0385  (cytosol)
   Genes: ACSL4 or ACSL3 or ACSL1 or ACSL5

465. (No1)
   0.0095785 prot_O60488 [extracellular] + pmet_HMR_0385 [cytosol] => 13,16,19-docosatrienoyl-CoA [cytosol] + AMP [cytosol] + PPi [cytosol]
   Genes: ACSL4

466. (reversible) (arm)
   13,16,19-docosatrienoyl-CoA + AMP + PPi => pmet_HMR_0385_REV  (cytosol)
   Genes: ACSL4 or ACSL3 or ACSL1 or ACSL5

467. (reversible) (No1)
   0.00023148 prot_O60488 [extracellular] + pmet_HMR_0385_REV [cytosol] => 13,16,19-docosatrienoic acid [cytosol] + ATP [cytosol] + CoA [cytosol]
   Genes: ACSL4

468. (reversible) (No2)
   0.00023148 prot_O95573 [extracellular] + pmet_HMR_0385_REV [cytosol] => 13,16,19-docosatrienoic acid [cytosol] + ATP [cytosol] + CoA [cytosol]
   Genes: ACSL3

469. (reversible) (No3)
   0.00023148 prot_P33121 [extracellular] + pmet_HMR_0385_REV [cytosol] => 13,16,19-docosatrienoic acid [cytosol] + ATP [cytosol] + CoA [cytosol]
   Genes: ACSL1

470. (reversible) (No4)
   0.00023148 prot_Q9ULC5 [extracellular] + pmet_HMR_0385_REV [cytosol] => 13,16,19-docosatrienoic acid [cytosol] + ATP [cytosol] + CoA [cytosol]
   Genes: ACSL5

471. (No2)
   0.0095785 prot_O95573 [extracellular] + pmet_HMR_0385 [cytosol] => 13,16,19-docosatrienoyl-CoA [cytosol] + AMP [cytosol] + PPi [cytosol]
   Genes: ACSL3

472. (No3)
   0.0095785 prot_P33121 [extracellular] + pmet_HMR_0385 [cytosol] => 13,16,19-docosatrienoyl-CoA [cytosol] + AMP [cytosol] + PPi [cytosol]
   Genes: ACSL1

473. (No4)
   0.0095785 prot_Q9ULC5 [extracellular] + pmet_HMR_0385 [cytosol] => 13,16,19-docosatrienoyl-CoA [cytosol] + AMP [cytosol] + PPi [cytosol]
   Genes: ACSL5

474. (arm)
   10,13,16,19-docosatetraenoic acid + ATP + CoA => pmet_HMR_0389  (cytosol)
   Genes: ACSL4 or ACSL3 or ACSL1 or ACSL5

475. (No1)
   0.0095785 prot_O60488 [extracellular] + pmet_HMR_0389 [cytosol] => 10,13,16,19-docosatetraenoyl-CoA [cytosol] + AMP [cytosol] + PPi [cytosol]
   Genes: ACSL4

476. (reversible) (arm)
   10,13,16,19-docosatetraenoyl-CoA + AMP + PPi => pmet_HMR_0389_REV  (cytosol)
   Genes: ACSL4 or ACSL3 or ACSL1 or ACSL5

477. (reversible) (No1)
   0.00023148 prot_O60488 [extracellular] + pmet_HMR_0389_REV [cytosol] => 10,13,16,19-docosatetraenoic acid [cytosol] + ATP [cytosol] + CoA [cytosol]
   Genes: ACSL4

478. (reversible) (No2)
   0.00023148 prot_O95573 [extracellular] + pmet_HMR_0389_REV [cytosol] => 10,13,16,19-docosatetraenoic acid [cytosol] + ATP [cytosol] + CoA [cytosol]
   Genes: ACSL3

479. (reversible) (No3)
   0.00023148 prot_P33121 [extracellular] + pmet_HMR_0389_REV [cytosol] => 10,13,16,19-docosatetraenoic acid [cytosol] + ATP [cytosol] + CoA [cytosol]
   Genes: ACSL1

480. (reversible) (No4)
   0.00023148 prot_Q9ULC5 [extracellular] + pmet_HMR_0389_REV [cytosol] => 10,13,16,19-docosatetraenoic acid [cytosol] + ATP [cytosol] + CoA [cytosol]
   Genes: ACSL5

481. (No2)
   0.0095785 prot_O95573 [extracellular] + pmet_HMR_0389 [cytosol] => 10,13,16,19-docosatetraenoyl-CoA [cytosol] + AMP [cytosol] + PPi [cytosol]
   Genes: ACSL3

482. (No3)
   0.0095785 prot_P33121 [extracellular] + pmet_HMR_0389 [cytosol] => 10,13,16,19-docosatetraenoyl-CoA [cytosol] + AMP [cytosol] + PPi [cytosol]
   Genes: ACSL1

483. (No4)
   0.0095785 prot_Q9ULC5 [extracellular] + pmet_HMR_0389 [cytosol] => 10,13,16,19-docosatetraenoyl-CoA [cytosol] + AMP [cytosol] + PPi [cytosol]
   Genes: ACSL5

484. (arm)
   12,15,18,21-tetracosatetraenoic acid + ATP + CoA => pmet_HMR_0393  (cytosol)
   Genes: ACSL4 or ACSL3 or ACSL1 or ACSL5

485. (No1)
   0.0095785 prot_O60488 [extracellular] + pmet_HMR_0393 [cytosol] => 12,15,18,21-tetracosatetraenoyl-CoA [cytosol] + AMP [cytosol] + PPi [cytosol]
   Genes: ACSL4

486. (reversible) (arm)
   12,15,18,21-tetracosatetraenoyl-CoA + AMP + PPi => pmet_HMR_0393_REV  (cytosol)
   Genes: ACSL4 or ACSL3 or ACSL1 or ACSL5

487. (reversible) (No1)
   0.00023148 prot_O60488 [extracellular] + pmet_HMR_0393_REV [cytosol] => 12,15,18,21-tetracosatetraenoic acid [cytosol] + ATP [cytosol] + CoA [cytosol]
   Genes: ACSL4

488. (reversible) (No2)
   0.00023148 prot_O95573 [extracellular] + pmet_HMR_0393_REV [cytosol] => 12,15,18,21-tetracosatetraenoic acid [cytosol] + ATP [cytosol] + CoA [cytosol]
   Genes: ACSL3

489. (reversible) (No3)
   0.00023148 prot_P33121 [extracellular] + pmet_HMR_0393_REV [cytosol] => 12,15,18,21-tetracosatetraenoic acid [cytosol] + ATP [cytosol] + CoA [cytosol]
   Genes: ACSL1

490. (reversible) (No4)
   0.00023148 prot_Q9ULC5 [extracellular] + pmet_HMR_0393_REV [cytosol] => 12,15,18,21-tetracosatetraenoic acid [cytosol] + ATP [cytosol] + CoA [cytosol]
   Genes: ACSL5

491. (No2)
   0.0095785 prot_O95573 [extracellular] + pmet_HMR_0393 [cytosol] => 12,15,18,21-tetracosatetraenoyl-CoA [cytosol] + AMP [cytosol] + PPi [cytosol]
   Genes: ACSL3

492. (No3)
   0.0095785 prot_P33121 [extracellular] + pmet_HMR_0393 [cytosol] => 12,15,18,21-tetracosatetraenoyl-CoA [cytosol] + AMP [cytosol] + PPi [cytosol]
   Genes: ACSL1

493. (No4)
   0.0095785 prot_Q9ULC5 [extracellular] + pmet_HMR_0393 [cytosol] => 12,15,18,21-tetracosatetraenoyl-CoA [cytosol] + AMP [cytosol] + PPi [cytosol]
   Genes: ACSL5

494. (arm)
   AMP + linoleoyl-CoA + PPi => pmet_HMR_0397  (cytosol)
   Genes: ACSL4 or ACSL3 or ACSL1 or ACSL5

495. (No1)
   0.00023148 prot_O60488 [extracellular] + pmet_HMR_0397 [cytosol] => ATP [cytosol] + CoA [cytosol] + linoleate [cytosol]
   Genes: ACSL4

496. (reversible) (arm)
   ATP + CoA + linoleate => pmet_HMR_0397_REV  (cytosol)
   Genes: ACSL4 or ACSL3 or ACSL1 or ACSL5

497. (reversible) (No1)
   0.0095785 prot_O60488 [extracellular] + pmet_HMR_0397_REV [cytosol] => AMP [cytosol] + linoleoyl-CoA [cytosol] + PPi [cytosol]
   Genes: ACSL4

498. (reversible) (No2)
   0.0095785 prot_O95573 [extracellular] + pmet_HMR_0397_REV [cytosol] => AMP [cytosol] + linoleoyl-CoA [cytosol] + PPi [cytosol]
   Genes: ACSL3

499. (reversible) (No3)
   0.0095785 prot_P33121 [extracellular] + pmet_HMR_0397_REV [cytosol] => AMP [cytosol] + linoleoyl-CoA [cytosol] + PPi [cytosol]
   Genes: ACSL1

500. (reversible) (No4)
   0.0095785 prot_Q9ULC5 [extracellular] + pmet_HMR_0397_REV [cytosol] => AMP [cytosol] + linoleoyl-CoA [cytosol] + PPi [cytosol]
   Genes: ACSL5

501. (No2)
   0.00023148 prot_O95573 [extracellular] + pmet_HMR_0397 [cytosol] => ATP [cytosol] + CoA [cytosol] + linoleate [cytosol]
   Genes: ACSL3

502. (No3)
   0.00023148 prot_P33121 [extracellular] + pmet_HMR_0397 [cytosol] => ATP [cytosol] + CoA [cytosol] + linoleate [cytosol]
   Genes: ACSL1

503. (No4)
   0.00023148 prot_Q9ULC5 [extracellular] + pmet_HMR_0397 [cytosol] => ATP [cytosol] + CoA [cytosol] + linoleate [cytosol]
   Genes: ACSL5

504. (arm)
   AMP + gamma-linolenoyl-CoA + PPi => pmet_HMR_0401  (cytosol)
   Genes: ACSL4 or ACSL3 or ACSL1 or ACSL5

505. (No1)
   0.00023148 prot_O60488 [extracellular] + pmet_HMR_0401 [cytosol] => ATP [cytosol] + CoA [cytosol] + gamma-linolenate [cytosol]
   Genes: ACSL4

506. (reversible) (arm)
   ATP + CoA + gamma-linolenate => pmet_HMR_0401_REV  (cytosol)
   Genes: ACSL4 or ACSL3 or ACSL1 or ACSL5

507. (reversible) (No1)
   0.0095785 prot_O60488 [extracellular] + pmet_HMR_0401_REV [cytosol] => AMP [cytosol] + gamma-linolenoyl-CoA [cytosol] + PPi [cytosol]
   Genes: ACSL4

508. (reversible) (No2)
   0.0095785 prot_O95573 [extracellular] + pmet_HMR_0401_REV [cytosol] => AMP [cytosol] + gamma-linolenoyl-CoA [cytosol] + PPi [cytosol]
   Genes: ACSL3

509. (reversible) (No3)
   0.0095785 prot_P33121 [extracellular] + pmet_HMR_0401_REV [cytosol] => AMP [cytosol] + gamma-linolenoyl-CoA [cytosol] + PPi [cytosol]
   Genes: ACSL1

510. (reversible) (No4)
   0.0095785 prot_Q9ULC5 [extracellular] + pmet_HMR_0401_REV [cytosol] => AMP [cytosol] + gamma-linolenoyl-CoA [cytosol] + PPi [cytosol]
   Genes: ACSL5

511. (No2)
   0.00023148 prot_O95573 [extracellular] + pmet_HMR_0401 [cytosol] => ATP [cytosol] + CoA [cytosol] + gamma-linolenate [cytosol]
   Genes: ACSL3

512. (No3)
   0.00023148 prot_P33121 [extracellular] + pmet_HMR_0401 [cytosol] => ATP [cytosol] + CoA [cytosol] + gamma-linolenate [cytosol]
   Genes: ACSL1

513. (No4)
   0.00023148 prot_Q9ULC5 [extracellular] + pmet_HMR_0401 [cytosol] => ATP [cytosol] + CoA [cytosol] + gamma-linolenate [cytosol]
   Genes: ACSL5

514. (arm)
   AMP + dihomo-gamma-linolenoyl-CoA + PPi => pmet_HMR_0405  (cytosol)
   Genes: ACSL4 or ACSL3 or ACSL1 or ACSL5

515. (No1)
   0.00023148 prot_O60488 [extracellular] + pmet_HMR_0405 [cytosol] => ATP [cytosol] + CoA [cytosol] + dihomo-gamma-linolenate [cytosol]
   Genes: ACSL4

516. (reversible) (arm)
   ATP + CoA + dihomo-gamma-linolenate => pmet_HMR_0405_REV  (cytosol)
   Genes: ACSL4 or ACSL3 or ACSL1 or ACSL5

517. (reversible) (No1)
   0.0095785 prot_O60488 [extracellular] + pmet_HMR_0405_REV [cytosol] => AMP [cytosol] + dihomo-gamma-linolenoyl-CoA [cytosol] + PPi [cytosol]
   Genes: ACSL4

518. (reversible) (No2)
   0.0095785 prot_O95573 [extracellular] + pmet_HMR_0405_REV [cytosol] => AMP [cytosol] + dihomo-gamma-linolenoyl-CoA [cytosol] + PPi [cytosol]
   Genes: ACSL3

519. (reversible) (No3)
   0.0095785 prot_P33121 [extracellular] + pmet_HMR_0405_REV [cytosol] => AMP [cytosol] + dihomo-gamma-linolenoyl-CoA [cytosol] + PPi [cytosol]
   Genes: ACSL1

520. (reversible) (No4)
   0.0095785 prot_Q9ULC5 [extracellular] + pmet_HMR_0405_REV [cytosol] => AMP [cytosol] + dihomo-gamma-linolenoyl-CoA [cytosol] + PPi [cytosol]
   Genes: ACSL5

521. (No2)
   0.00023148 prot_O95573 [extracellular] + pmet_HMR_0405 [cytosol] => ATP [cytosol] + CoA [cytosol] + dihomo-gamma-linolenate [cytosol]
   Genes: ACSL3

522. (No3)
   0.00023148 prot_P33121 [extracellular] + pmet_HMR_0405 [cytosol] => ATP [cytosol] + CoA [cytosol] + dihomo-gamma-linolenate [cytosol]
   Genes: ACSL1

523. (No4)
   0.00023148 prot_Q9ULC5 [extracellular] + pmet_HMR_0405 [cytosol] => ATP [cytosol] + CoA [cytosol] + dihomo-gamma-linolenate [cytosol]
   Genes: ACSL5

524. (arm)
   AMP + arachidonyl-CoA + PPi => pmet_HMR_0409  (cytosol)
   Genes: ACSL4 or ACSL3 or ACSL1 or ACSL5

525. (No1)
   0.00023148 prot_O60488 [extracellular] + pmet_HMR_0409 [cytosol] => arachidonate [cytosol] + ATP [cytosol] + CoA [cytosol]
   Genes: ACSL4

526. (reversible) (arm)
   arachidonate + ATP + CoA => pmet_HMR_0409_REV  (cytosol)
   Genes: ACSL4 or ACSL3 or ACSL1 or ACSL5

527. (reversible) (No1)
   0.0095785 prot_O60488 [extracellular] + pmet_HMR_0409_REV [cytosol] => AMP [cytosol] + arachidonyl-CoA [cytosol] + PPi [cytosol]
   Genes: ACSL4

528. (reversible) (No2)
   0.0095785 prot_O95573 [extracellular] + pmet_HMR_0409_REV [cytosol] => AMP [cytosol] + arachidonyl-CoA [cytosol] + PPi [cytosol]
   Genes: ACSL3

529. (reversible) (No3)
   0.0095785 prot_P33121 [extracellular] + pmet_HMR_0409_REV [cytosol] => AMP [cytosol] + arachidonyl-CoA [cytosol] + PPi [cytosol]
   Genes: ACSL1

530. (reversible) (No4)
   0.0095785 prot_Q9ULC5 [extracellular] + pmet_HMR_0409_REV [cytosol] => AMP [cytosol] + arachidonyl-CoA [cytosol] + PPi [cytosol]
   Genes: ACSL5

531. (No2)
   0.00023148 prot_O95573 [extracellular] + pmet_HMR_0409 [cytosol] => arachidonate [cytosol] + ATP [cytosol] + CoA [cytosol]
   Genes: ACSL3

532. (No3)
   0.00023148 prot_P33121 [extracellular] + pmet_HMR_0409 [cytosol] => arachidonate [cytosol] + ATP [cytosol] + CoA [cytosol]
   Genes: ACSL1

533. (No4)
   0.00023148 prot_Q9ULC5 [extracellular] + pmet_HMR_0409 [cytosol] => arachidonate [cytosol] + ATP [cytosol] + CoA [cytosol]
   Genes: ACSL5

534. (arm)
   (7Z,10Z,13Z,16Z)-docosatetraenoyl-CoA + AMP + PPi => pmet_HMR_0413  (cytosol)
   Genes: ACSL4 or ACSL3 or ACSL1 or ACSL5

535. (No1)
   0.00023148 prot_O60488 [extracellular] + pmet_HMR_0413 [cytosol] => adrenic acid [cytosol] + ATP [cytosol] + CoA [cytosol]
   Genes: ACSL4

536. (reversible) (arm)
   adrenic acid + ATP + CoA => pmet_HMR_0413_REV  (cytosol)
   Genes: ACSL4 or ACSL3 or ACSL1 or ACSL5

537. (reversible) (No1)
   0.0095785 prot_O60488 [extracellular] + pmet_HMR_0413_REV [cytosol] => (7Z,10Z,13Z,16Z)-docosatetraenoyl-CoA [cytosol] + AMP [cytosol] + PPi [cytosol]
   Genes: ACSL4

538. (reversible) (No2)
   0.0095785 prot_O95573 [extracellular] + pmet_HMR_0413_REV [cytosol] => (7Z,10Z,13Z,16Z)-docosatetraenoyl-CoA [cytosol] + AMP [cytosol] + PPi [cytosol]
   Genes: ACSL3

539. (reversible) (No3)
   0.0095785 prot_P33121 [extracellular] + pmet_HMR_0413_REV [cytosol] => (7Z,10Z,13Z,16Z)-docosatetraenoyl-CoA [cytosol] + AMP [cytosol] + PPi [cytosol]
   Genes: ACSL1

540. (reversible) (No4)
   0.0095785 prot_Q9ULC5 [extracellular] + pmet_HMR_0413_REV [cytosol] => (7Z,10Z,13Z,16Z)-docosatetraenoyl-CoA [cytosol] + AMP [cytosol] + PPi [cytosol]
   Genes: ACSL5

541. (No2)
   0.00023148 prot_O95573 [extracellular] + pmet_HMR_0413 [cytosol] => adrenic acid [cytosol] + ATP [cytosol] + CoA [cytosol]
   Genes: ACSL3

542. (No3)
   0.00023148 prot_P33121 [extracellular] + pmet_HMR_0413 [cytosol] => adrenic acid [cytosol] + ATP [cytosol] + CoA [cytosol]
   Genes: ACSL1

543. (No4)
   0.00023148 prot_Q9ULC5 [extracellular] + pmet_HMR_0413 [cytosol] => adrenic acid [cytosol] + ATP [cytosol] + CoA [cytosol]
   Genes: ACSL5

544. (arm)
   (9Z,12Z,15Z,18Z)-TTA + ATP + CoA => pmet_HMR_0417  (cytosol)
   Genes: ACSL4 or ACSL3 or ACSL1 or ACSL5

545. (No1)
   0.0095785 prot_O60488 [extracellular] + pmet_HMR_0417 [cytosol] => (9Z,12Z,15Z,18Z)-tetracosatetraenoyl-CoA [cytosol] + AMP [cytosol] + PPi [cytosol]
   Genes: ACSL4

546. (reversible) (arm)
   (9Z,12Z,15Z,18Z)-tetracosatetraenoyl-CoA + AMP + PPi => pmet_HMR_0417_REV  (cytosol)
   Genes: ACSL4 or ACSL3 or ACSL1 or ACSL5

547. (reversible) (No1)
   0.00023148 prot_O60488 [extracellular] + pmet_HMR_0417_REV [cytosol] => (9Z,12Z,15Z,18Z)-TTA [cytosol] + ATP [cytosol] + CoA [cytosol]
   Genes: ACSL4

548. (reversible) (No2)
   0.00023148 prot_O95573 [extracellular] + pmet_HMR_0417_REV [cytosol] => (9Z,12Z,15Z,18Z)-TTA [cytosol] + ATP [cytosol] + CoA [cytosol]
   Genes: ACSL3

549. (reversible) (No3)
   0.00023148 prot_P33121 [extracellular] + pmet_HMR_0417_REV [cytosol] => (9Z,12Z,15Z,18Z)-TTA [cytosol] + ATP [cytosol] + CoA [cytosol]
   Genes: ACSL1

550. (reversible) (No4)
   0.00023148 prot_Q9ULC5 [extracellular] + pmet_HMR_0417_REV [cytosol] => (9Z,12Z,15Z,18Z)-TTA [cytosol] + ATP [cytosol] + CoA [cytosol]
   Genes: ACSL5

551. (No2)
   0.0095785 prot_O95573 [extracellular] + pmet_HMR_0417 [cytosol] => (9Z,12Z,15Z,18Z)-tetracosatetraenoyl-CoA [cytosol] + AMP [cytosol] + PPi [cytosol]
   Genes: ACSL3

552. (No3)
   0.0095785 prot_P33121 [extracellular] + pmet_HMR_0417 [cytosol] => (9Z,12Z,15Z,18Z)-tetracosatetraenoyl-CoA [cytosol] + AMP [cytosol] + PPi [cytosol]
   Genes: ACSL1

553. (No4)
   0.0095785 prot_Q9ULC5 [extracellular] + pmet_HMR_0417 [cytosol] => (9Z,12Z,15Z,18Z)-tetracosatetraenoyl-CoA [cytosol] + AMP [cytosol] + PPi [cytosol]
   Genes: ACSL5

554. (arm)
   (6Z,9Z,12Z,15Z,18Z)-TPA + ATP + CoA => pmet_HMR_0421  (cytosol)
   Genes: ACSL4 or ACSL3 or ACSL1 or ACSL5

555. (No1)
   0.0095785 prot_O60488 [extracellular] + pmet_HMR_0421 [cytosol] => (6Z,9Z,12Z,15Z,18Z)-tetracosapentaenoyl-CoA [cytosol] + AMP [cytosol] + PPi [cytosol]
   Genes: ACSL4

556. (reversible) (arm)
   (6Z,9Z,12Z,15Z,18Z)-tetracosapentaenoyl-CoA + AMP + PPi => pmet_HMR_0421_REV  (cytosol)
   Genes: ACSL4 or ACSL3 or ACSL1 or ACSL5

557. (reversible) (No1)
   0.00023148 prot_O60488 [extracellular] + pmet_HMR_0421_REV [cytosol] => (6Z,9Z,12Z,15Z,18Z)-TPA [cytosol] + ATP [cytosol] + CoA [cytosol]
   Genes: ACSL4

558. (reversible) (No2)
   0.00023148 prot_O95573 [extracellular] + pmet_HMR_0421_REV [cytosol] => (6Z,9Z,12Z,15Z,18Z)-TPA [cytosol] + ATP [cytosol] + CoA [cytosol]
   Genes: ACSL3

559. (reversible) (No3)
   0.00023148 prot_P33121 [extracellular] + pmet_HMR_0421_REV [cytosol] => (6Z,9Z,12Z,15Z,18Z)-TPA [cytosol] + ATP [cytosol] + CoA [cytosol]
   Genes: ACSL1

560. (reversible) (No4)
   0.00023148 prot_Q9ULC5 [extracellular] + pmet_HMR_0421_REV [cytosol] => (6Z,9Z,12Z,15Z,18Z)-TPA [cytosol] + ATP [cytosol] + CoA [cytosol]
   Genes: ACSL5

561. (No2)
   0.0095785 prot_O95573 [extracellular] + pmet_HMR_0421 [cytosol] => (6Z,9Z,12Z,15Z,18Z)-tetracosapentaenoyl-CoA [cytosol] + AMP [cytosol] + PPi [cytosol]
   Genes: ACSL3

562. (No3)
   0.0095785 prot_P33121 [extracellular] + pmet_HMR_0421 [cytosol] => (6Z,9Z,12Z,15Z,18Z)-tetracosapentaenoyl-CoA [cytosol] + AMP [cytosol] + PPi [cytosol]
   Genes: ACSL1

563. (No4)
   0.0095785 prot_Q9ULC5 [extracellular] + pmet_HMR_0421 [cytosol] => (6Z,9Z,12Z,15Z,18Z)-tetracosapentaenoyl-CoA [cytosol] + AMP [cytosol] + PPi [cytosol]
   Genes: ACSL5

564. (arm)
   (4Z,7Z,10Z,13Z,16Z)-DPA + ATP + CoA => pmet_HMR_0425  (cytosol)
   Genes: ACSL4 or ACSL3 or ACSL1 or ACSL5

565. (No1)
   0.0095785 prot_O60488 [extracellular] + pmet_HMR_0425 [cytosol] => (4Z,7Z,10Z,13Z,16Z)-docosapentaenoyl-CoA [cytosol] + AMP [cytosol] + PPi [cytosol]
   Genes: ACSL4

566. (reversible) (arm)
   (4Z,7Z,10Z,13Z,16Z)-docosapentaenoyl-CoA + AMP + PPi => pmet_HMR_0425_REV  (cytosol)
   Genes: ACSL4 or ACSL3 or ACSL1 or ACSL5

567. (reversible) (No1)
   0.00023148 prot_O60488 [extracellular] + pmet_HMR_0425_REV [cytosol] => (4Z,7Z,10Z,13Z,16Z)-DPA [cytosol] + ATP [cytosol] + CoA [cytosol]
   Genes: ACSL4

568. (reversible) (No2)
   0.00023148 prot_O95573 [extracellular] + pmet_HMR_0425_REV [cytosol] => (4Z,7Z,10Z,13Z,16Z)-DPA [cytosol] + ATP [cytosol] + CoA [cytosol]
   Genes: ACSL3

569. (reversible) (No3)
   0.00023148 prot_P33121 [extracellular] + pmet_HMR_0425_REV [cytosol] => (4Z,7Z,10Z,13Z,16Z)-DPA [cytosol] + ATP [cytosol] + CoA [cytosol]
   Genes: ACSL1

570. (reversible) (No4)
   0.00023148 prot_Q9ULC5 [extracellular] + pmet_HMR_0425_REV [cytosol] => (4Z,7Z,10Z,13Z,16Z)-DPA [cytosol] + ATP [cytosol] + CoA [cytosol]
   Genes: ACSL5

571. (No2)
   0.0095785 prot_O95573 [extracellular] + pmet_HMR_0425 [cytosol] => (4Z,7Z,10Z,13Z,16Z)-docosapentaenoyl-CoA [cytosol] + AMP [cytosol] + PPi [cytosol]
   Genes: ACSL3

572. (No3)
   0.0095785 prot_P33121 [extracellular] + pmet_HMR_0425 [cytosol] => (4Z,7Z,10Z,13Z,16Z)-docosapentaenoyl-CoA [cytosol] + AMP [cytosol] + PPi [cytosol]
   Genes: ACSL1

573. (No4)
   0.0095785 prot_Q9ULC5 [extracellular] + pmet_HMR_0425 [cytosol] => (4Z,7Z,10Z,13Z,16Z)-docosapentaenoyl-CoA [cytosol] + AMP [cytosol] + PPi [cytosol]
   Genes: ACSL5

574. (arm)
   (11Z,14Z)-eicosadienoic acid + ATP + CoA => pmet_HMR_0429  (cytosol)
   Genes: ACSL4 or ACSL3 or ACSL1 or ACSL5

575. (No1)
   0.0095785 prot_O60488 [extracellular] + pmet_HMR_0429 [cytosol] => (11Z,14Z)-eicosadienoyl-CoA [cytosol] + AMP [cytosol] + PPi [cytosol]
   Genes: ACSL4

576. (reversible) (arm)
   (11Z,14Z)-eicosadienoyl-CoA + AMP + PPi => pmet_HMR_0429_REV  (cytosol)
   Genes: ACSL4 or ACSL3 or ACSL1 or ACSL5

577. (reversible) (No1)
   0.00023148 prot_O60488 [extracellular] + pmet_HMR_0429_REV [cytosol] => (11Z,14Z)-eicosadienoic acid [cytosol] + ATP [cytosol] + CoA [cytosol]
   Genes: ACSL4

578. (reversible) (No2)
   0.00023148 prot_O95573 [extracellular] + pmet_HMR_0429_REV [cytosol] => (11Z,14Z)-eicosadienoic acid [cytosol] + ATP [cytosol] + CoA [cytosol]
   Genes: ACSL3

579. (reversible) (No3)
   0.00023148 prot_P33121 [extracellular] + pmet_HMR_0429_REV [cytosol] => (11Z,14Z)-eicosadienoic acid [cytosol] + ATP [cytosol] + CoA [cytosol]
   Genes: ACSL1

580. (reversible) (No4)
   0.00023148 prot_Q9ULC5 [extracellular] + pmet_HMR_0429_REV [cytosol] => (11Z,14Z)-eicosadienoic acid [cytosol] + ATP [cytosol] + CoA [cytosol]
   Genes: ACSL5

581. (No2)
   0.0095785 prot_O95573 [extracellular] + pmet_HMR_0429 [cytosol] => (11Z,14Z)-eicosadienoyl-CoA [cytosol] + AMP [cytosol] + PPi [cytosol]
   Genes: ACSL3

582. (No3)
   0.0095785 prot_P33121 [extracellular] + pmet_HMR_0429 [cytosol] => (11Z,14Z)-eicosadienoyl-CoA [cytosol] + AMP [cytosol] + PPi [cytosol]
   Genes: ACSL1

583. (No4)
   0.0095785 prot_Q9ULC5 [extracellular] + pmet_HMR_0429 [cytosol] => (11Z,14Z)-eicosadienoyl-CoA [cytosol] + AMP [cytosol] + PPi [cytosol]
   Genes: ACSL5

584. (arm)
   (13Z,16Z)-docosadienoic acid + ATP + CoA => pmet_HMR_0433  (cytosol)
   Genes: ACSL4 or ACSL3 or ACSL1 or ACSL5

585. (No1)
   0.0095785 prot_O60488 [extracellular] + pmet_HMR_0433 [cytosol] => (13Z,16Z)-docosadienoyl-CoA [cytosol] + AMP [cytosol] + PPi [cytosol]
   Genes: ACSL4

586. (reversible) (arm)
   (13Z,16Z)-docosadienoyl-CoA + AMP + PPi => pmet_HMR_0433_REV  (cytosol)
   Genes: ACSL4 or ACSL3 or ACSL1 or ACSL5

587. (reversible) (No1)
   0.00023148 prot_O60488 [extracellular] + pmet_HMR_0433_REV [cytosol] => (13Z,16Z)-docosadienoic acid [cytosol] + ATP [cytosol] + CoA [cytosol]
   Genes: ACSL4

588. (reversible) (No2)
   0.00023148 prot_O95573 [extracellular] + pmet_HMR_0433_REV [cytosol] => (13Z,16Z)-docosadienoic acid [cytosol] + ATP [cytosol] + CoA [cytosol]
   Genes: ACSL3

589. (reversible) (No3)
   0.00023148 prot_P33121 [extracellular] + pmet_HMR_0433_REV [cytosol] => (13Z,16Z)-docosadienoic acid [cytosol] + ATP [cytosol] + CoA [cytosol]
   Genes: ACSL1

590. (reversible) (No4)
   0.00023148 prot_Q9ULC5 [extracellular] + pmet_HMR_0433_REV [cytosol] => (13Z,16Z)-docosadienoic acid [cytosol] + ATP [cytosol] + CoA [cytosol]
   Genes: ACSL5

591. (No2)
   0.0095785 prot_O95573 [extracellular] + pmet_HMR_0433 [cytosol] => (13Z,16Z)-docosadienoyl-CoA [cytosol] + AMP [cytosol] + PPi [cytosol]
   Genes: ACSL3

592. (No3)
   0.0095785 prot_P33121 [extracellular] + pmet_HMR_0433 [cytosol] => (13Z,16Z)-docosadienoyl-CoA [cytosol] + AMP [cytosol] + PPi [cytosol]
   Genes: ACSL1

593. (No4)
   0.0095785 prot_Q9ULC5 [extracellular] + pmet_HMR_0433 [cytosol] => (13Z,16Z)-docosadienoyl-CoA [cytosol] + AMP [cytosol] + PPi [cytosol]
   Genes: ACSL5

594. (arm)
   10,13,16-docosatrienoyl-CoA + AMP + PPi => pmet_HMR_0437  (cytosol)
   Genes: ACSL4 or ACSL3 or ACSL1 or ACSL5

595. (No1)
   0.00023148 prot_O60488 [extracellular] + pmet_HMR_0437 [cytosol] => 10,13,16-docosatriynoic acid [cytosol] + ATP [cytosol] + CoA [cytosol]
   Genes: ACSL4

596. (reversible) (arm)
   10,13,16-docosatriynoic acid + ATP + CoA => pmet_HMR_0437_REV  (cytosol)
   Genes: ACSL4 or ACSL3 or ACSL1 or ACSL5

597. (reversible) (No1)
   0.0095785 prot_O60488 [extracellular] + pmet_HMR_0437_REV [cytosol] => 10,13,16-docosatrienoyl-CoA [cytosol] + AMP [cytosol] + PPi [cytosol]
   Genes: ACSL4

598. (reversible) (No2)
   0.0095785 prot_O95573 [extracellular] + pmet_HMR_0437_REV [cytosol] => 10,13,16-docosatrienoyl-CoA [cytosol] + AMP [cytosol] + PPi [cytosol]
   Genes: ACSL3

599. (reversible) (No3)
   0.0095785 prot_P33121 [extracellular] + pmet_HMR_0437_REV [cytosol] => 10,13,16-docosatrienoyl-CoA [cytosol] + AMP [cytosol] + PPi [cytosol]
   Genes: ACSL1

600. (reversible) (No4)
   0.0095785 prot_Q9ULC5 [extracellular] + pmet_HMR_0437_REV [cytosol] => 10,13,16-docosatrienoyl-CoA [cytosol] + AMP [cytosol] + PPi [cytosol]
   Genes: ACSL5

601. (No2)
   0.00023148 prot_O95573 [extracellular] + pmet_HMR_0437 [cytosol] => 10,13,16-docosatriynoic acid [cytosol] + ATP [cytosol] + CoA [cytosol]
   Genes: ACSL3

602. (No3)
   0.00023148 prot_P33121 [extracellular] + pmet_HMR_0437 [cytosol] => 10,13,16-docosatriynoic acid [cytosol] + ATP [cytosol] + CoA [cytosol]
   Genes: ACSL1

603. (No4)
   0.00023148 prot_Q9ULC5 [extracellular] + pmet_HMR_0437 [cytosol] => 10,13,16-docosatriynoic acid [cytosol] + ATP [cytosol] + CoA [cytosol]
   Genes: ACSL5

Subsystem: Fatty acid activation (cytosolic)